One subsystem of akk_GCF_023516715.1 (Zhangjyfree/fast-mic-manuscript), a genome-scale metabolic model of an organism or community that the file does not name: 14 reactions and 4 genes.

reaction | equation | compartment | EC | gene rule | PMID
L-arogenate hydro-lyase (decarboxylating; L-phenylalanine-forming) | H+ + Pretyrosine → H2O + CO2 + L-Phenylalanine | cytosol | 4.2.1.51 | NZ_JAMGSI010000001_1_1280 | -
L-Phenylalanine:2-oxoglutarate aminotransferase | 2-Oxoglutarate + L-Phenylalanine ⇌ L-Glutamate + Phenylpyruvate | cytosol | 2.6.1.1, 2.6.1.57, 2.6.1.27 | NZ_JAMGSI010000001_1_1162 or NZ_JAMGSI010000001_1_394 or NZ_JAMGSI010000001_1_607 | -
L-Aspartate:2-oxoglutarate aminotransferase | 2-Oxoglutarate + L-Aspartate ⇌ Oxaloacetate + L-Glutamate | cytosol | 2.6.1.1, 2.6.1.57, 2.6.1.27 | NZ_JAMGSI010000001_1_1162 or NZ_JAMGSI010000001_1_394 or NZ_JAMGSI010000001_1_607 | -
L-Tryptophan:2-oxoglutarate aminotransferase | 2-Oxoglutarate + L-Tryptophan ⇌ L-Glutamate + Indolepyruvate | cytosol | 2.6.1.1, 2.6.1.57, 2.6.1.27 | NZ_JAMGSI010000001_1_1162 or NZ_JAMGSI010000001_1_394 or NZ_JAMGSI010000001_1_607 | -
L-Tyrosine:2-oxoglutarate aminotransferase | 2-Oxoglutarate + L-Tyrosine ⇌ L-Glutamate + p-hydroxyphenylpyruvate | cytosol | 2.6.1.1, 2.6.1.57, 2.6.1.27 | NZ_JAMGSI010000001_1_1162 or NZ_JAMGSI010000001_1_394 or NZ_JAMGSI010000001_1_607 | -
L-Cysteine:2-oxoglutarate aminotransferase | 2-Oxoglutarate + L-Cysteine ⇌ L-Glutamate + Mercaptopyruvate | cytosol | 2.6.1.1, 2.6.1.57, 2.6.1.27 | NZ_JAMGSI010000001_1_1162 or NZ_JAMGSI010000001_1_394 or NZ_JAMGSI010000001_1_607 | -
L-Cysteate:2-oxoglutarate aminotransferase | 2-Oxoglutarate + L-Cysteate ⇌ L-Glutamate + 3-Sulfopyruvate | cytosol | 2.6.1.1, 2.6.1.57, 2.6.1.27 | NZ_JAMGSI010000001_1_1162 or NZ_JAMGSI010000001_1_394 or NZ_JAMGSI010000001_1_607 | -
3-Sulfino-L-alanine:2-oxoglutarate aminotransferase | 2-Oxoglutarate + 3-Sulfinoalanine ⇌ L-Glutamate + 3-Sulfinopyruvate | cytosol | 2.6.1.1, 2.6.1.57, 2.6.1.27 | NZ_JAMGSI010000001_1_1162 or NZ_JAMGSI010000001_1_394 or NZ_JAMGSI010000001_1_607 | -
5-Hydroxy-L-tryptophan:2-oxoglutarate aminotransferase | 2-Oxoglutarate + 5-Hydroxy-L-tryptophan ⇌ L-Glutamate + 5-Hydroxyindolepyruvate | cytosol | 2.6.1.1, 2.6.1.57, 2.6.1.27 | NZ_JAMGSI010000001_1_1162 or NZ_JAMGSI010000001_1_394 or NZ_JAMGSI010000001_1_607 | -
2-keto-4-methylthiobutyrate transamination | L-Glutamate + 4-methylthio 2-oxobutyrate ⇌ L-Methionine + 2-Oxoglutarate | cytosol | 2.6.1.1, 2.6.1.57, 2.6.1.27 | NZ_JAMGSI010000001_1_1162 or NZ_JAMGSI010000001_1_394 or NZ_JAMGSI010000001_1_607 | -
L-erythro-4-Hydroxyglutamate:2-oxoglutarate aminotransferase | 2-Oxoglutarate + (2S,4R)-2-amino-4-hydroxypentanedioate ⇌ L-Glutamate + (2R)-2-hydroxy-4-oxopentanedioate | cytosol | 2.6.1.1, 2.6.1.57, 2.6.1.27 | NZ_JAMGSI010000001_1_1162 or NZ_JAMGSI010000001_1_394 or NZ_JAMGSI010000001_1_607 | -
L-arogenate:2-oxoglutarate aminotransferase | Oxaloacetate + Pretyrosine ⇌ L-Aspartate + Prephenate | cytosol | 2.6.1.1, 2.6.1.57, 2.6.1.27 | NZ_JAMGSI010000001_1_1162 or NZ_JAMGSI010000001_1_394 or NZ_JAMGSI010000001_1_607 | -
prephenate hydro-lyase (decarboxylating; phenylpyruvate-forming) | H+ + Prephenate → H2O + CO2 + Phenylpyruvate | cytosol | 4.2.1.51 | NZ_JAMGSI010000001_1_1280 | -
Chorismate pyruvatemutase | Chorismate → Prephenate | cytosol | 5.4.99.5 | NZ_JAMGSI010000001_1_1280 | -

Subsystem: L-phenylalanine biosynthesis I